AGORA 1.03 Fusobacterium nucleatum subsp. animalis 7_1: genome-scale metabolic model of Fusobacterium nucleatum subsp. animalis 7_1
AGORA reconstructs the metabolism of human gut microbes semi-automatically (Magnusdottir et al. 2017, PMID 27893703).

The model has 982 reactions, 922 metabolites and 545 genes. Metabolites by compartment: cytosol 816, extracellular space 106.

Subsystems (reactions, genes):
- Exchange/demand reaction: 122, 106
- Glycerophospholipid metabolism: 121, 17
- Transport, extracellular: 116, 83
- Fatty acid synthesis: 102, 10
- Nucleotide interconversion: 48, 16
- Vitamin B12 metabolism: 32, 23
- Folate metabolism: 29, 14
- Glycolysis/gluconeogenesis: 21, 20
- Cell wall biosynthesis: 20, 18
- Peptide metabolism: 18, 3
- Biotin metabolism: 17, 7
- Pyruvate metabolism: 17, 18
- Lipopolysaccharide biosynthesis: 17, 21
- Butanoate metabolism: 16, 4
- Lysine metabolism: 16, 5
- Glycine, serine, alanine, and threonine metabolism: 16, 9
- Citric acid cycle: 15, 10
- NAD metabolism: 15, 9
- Terpenoid backbone biosynthesis: 13, 9
- Purine synthesis: 11, 9
- Pyrimidine synthesis: 11, 15
- Purine catabolism: 10, 3
- Vitamin B2 metabolism: 10, 6
- Fatty acid oxidation: 9, 5
- Methionine and cysteine metabolism: 9, 9
- Phenylalanine metabolism: 9, 8
- CoA synthesis: 8, 6
- Alanine and aspartate metabolism: 8, 9
- Pentose phosphate pathway: 8, 7
- Valine, leucine, and isoleucine metabolism: 7, 8
- Aminosugar metabolism: 7, 7
- Thiamine metabolism: 7, 10
- Arginine and proline metabolism: 6, 8
- Starch and sucrose metabolism: 6, 4
- Glutamate metabolism: 6, 6
- Tryptophan metabolism: 5, 4
- Reactions with no subsystem: 5, 9
- Heme synthesis: 5, 5
- Histidine metabolism: 5, 5
- Glyoxylate and dicarboxylate metabolism: 5, 0
- Propanoate metabolism: 4, 5
- Nucleotide salvage pathway: 4, 5
- Ubiquinone and other terpenoid-quinone biosynthesis: 4, 2
- Vitamin B6 metabolism: 4, 3
- Galactose metabolism: 4, 4
- Pentose and glucuronate interconversions: 3, 3
- Pyrimidine catabolism: 3, 3
- Cholesterol metabolism: 3, 3
- Miscellaneous: 2, 0
- Urea cycle: 2, 1
- tRNA Charging: 2, 2
- Unassigned: 2, 1
- Others: 2, 2
- Tropane, piperidine and pyridine alkaloid biosynthesis: 1, 0
- Methane metabolism: 1, 0
- beta-Alanine metabolism: 1, 0
- Glutathione metabolism: 1, 3
- Nitrogen metabolism: 1, 0
- Tetrahydrobiopterin metabolism: 1, 1
- Inositol phosphate metabolism: 1, 1
- Chloroalkane and chloroalkene degradation: 1, 0
- Naphthalene degradation: 1, 1
- Oxidative phosphorylation: 1, 1
- Biosynthesis of siderophore group nonribosomal peptides: 1, 1
- Nucleotide sugar metabolism: 1, 1
- ROS detoxification: 1, 2
- Sulfur metabolism: 1, 1
- Tyrosine metabolism: 1, 1

Biomass reaction biomass525: 0.0078094 acyl carrier protein + 0.092476 Peptidoglycan polymer (n subunits) + 0.50006 L-alanine + 0.0078094 S-Adenosyl-L-methionine + 0.28827 L-argininium(1+) + 0.23468 L-asparagine + 0.23468 L-aspartate(1-) + 40.1701 ATP + 0.0078094 calcium(2+) + 0.0078094 Chloride + 0.0078094 Coenzyme A + 0.0078094 Co2+ + 0.12988 CTP + 0.0078094 Cu2+ + 0.08898 L-cysteine + 0.011747 dATP + 0.011747 dCTP + 0.011747 dGTP + DNA replication + 0.011747 dTTP + 0.0078094 Flavin adenine dinucleotide oxidized + 0.0078094 Fe2+ + 0.0078094 Fe3+ + 0.25601 L-glutamine + 0.25601 L-glutamate(1-) + 0.5958 Glycine + 0.2091 GTP + 34.7965 Water + 0.092623 L-histidine + 0.28255 L-isoleucine + 0.0078094 potassium + 0.43866 L-leucine + 0.33355 L-lysinium(1+) + 0.14934 L-methionine + 0.0078094 magnesium + 0.0078094 Mn2+ + 0.0078094 Nicotinamide adenine dinucleotide + 0.0078094 Nicotinamide adenine dinucleotide phosphate + 0.18056 L-phenylalanine + 0.21543 L-proline + Protein biosynthesis + 0.0078094 Pyridoxal 5-phosphate + 0.0078094 Riboflavin + RNA transcription + 0.2097 L-serine + 0.0078094 sulfate + 0.24665 L-threonine + 0.055157 L-tryptophan + 0.13425 L-tyrosine + 0.092476 Undecaprenyl diphosphate + 0.14027 UTP + 0.4116 L-valine + 0.0078094 Zinc => 0.092476 Peptidoglycan polymer (n-1 subunits) + 40 ADP + 0.0078094 apoprotein + Produced biomass + 40 proton + 39.9922 hydrogenphosphate + 0.6024 Diphosphate